One subsystem of 1674146.69 (emmamglass/ProbioticsAndWomensHealth), a genome-scale metabolic model of Borreliella mayonii: 45 reactions.
The model file names no subsystems; reactions are grouped by the subsystem or pathway that their identifiers have in BiGG, VMH, KEGG or MetaCyc, so a group may be only a fragment of its pathway.

1. Cotransport of L-histidine and H+
   2 H+ [extracellular] + 2 L-Histidine [extracellular] ⇌ 2 L-Histidine [cytosol] + 2 H+ [cytosol]

2. sulfate transport via sodium symport
   Sulfate [extracellular] + 2 Na+ [extracellular] ⇌ 2 Na+ [cytosol] + Sulfate [cytosol]

3. Cotransport of L-methionine and H+
   2 L-Methionine [extracellular] + 2 H+ [extracellular] ⇌ 2 L-Methionine [cytosol] + 2 H+ [cytosol]

4. MAN6P transport in/out via proton symport
   D-mannose-6-phosphate [extracellular] + H+ [extracellular] ⇌ H+ [cytosol] + D-mannose-6-phosphate [cytosol]

5. Mannose-6-phosphate transport via phosphate antiport (periplasm)
   2 Phosphate [extracellular] + D-mannose-6-phosphate [extracellular] ⇌ 2 Phosphate [cytosol] + D-mannose-6-phosphate [cytosol]

6. manganese transport in via permease (no H+)
   Mn2+ [extracellular] ⇌ Mn2+ [cytosol]

7. adenosine transport via diffusion (extracellular to periplasm)
   Adenosine [extracellular] ⇌ Adenosine [cytosol]

8. L-tyrosine transport via diffusion (extracellular to periplasm)
   L-Tyrosine [extracellular] ⇌ L-Tyrosine [cytosol]

9. tryptophan uptake
   L-Tryptophan [extracellular] ⇌ L-Tryptophan [cytosol]

10. Riboflavin permease
   Riboflavin [extracellular] ⇌ Riboflavin [cytosol]

11. Cotransport of L-cysteine and H+
   2 L-Cysteine [extracellular] + 2 H+ [extracellular] ⇌ 2 H+ [cytosol] + 2 L-Cysteine [cytosol]

12. TRANS-RXN-227.cm
   Citrulline [extracellular] ⇌ Citrulline [cytosol]

13. Folate Transport (Plasma Membrane)
   Folate [extracellular] ⇌ Folate [cytosol]

14. TRANS-RXN-207.ce
   Urate [extracellular] + H+ [extracellular] ⇌ H+ [cytosol] + Urate [cytosol]

15. calcium efflux  via ABC system, EC 3.6.3.-, 3.6.3.8, 7.2.2.h
   H2O [extracellular] + Ca2+ [extracellular] + ATP [cytosol] ⇌ ADP [cytosol] + Phosphate [cytosol] + Ca2+ [cytosol] + H+ [cytosol]

16. Trithionate Reductase
   Menaquinol 8 [extracellular] + Trithionate [extracellular] ⇌ Menaquinone 8 [cytosol] + Sulfite [cytosol] + H2S2O3 [cytosol]

17. Pantothenate sodium symporter (periplasm)
   PAN [extracellular] + Na+ [extracellular] ⇌ PAN [cytosol] + Na+ [cytosol]

18. Chloride/Proton Antiport
   2 Cl- [extracellular] + H+ [extracellular] ⇌ H+ [cytosol] + 2 Cl- [cytosol]

19. Cotransport of L-leucine and H+
   2 L-Leucine [extracellular] + 2 H+ [extracellular] ⇌ 2 L-Leucine [cytosol] + 2 H+ [cytosol]

20. cobalt (Co+2) transport via diffusion (extracellular to periplasm)
   Co2+ [extracellular] ⇌ Co2+ [cytosol]

21. TRANS-RXN0-240.cp
   BIOT [extracellular] ⇌ BIOT [cytosol]

22. L-asparagine transport via ABC system (periplasm), EC 3.6.3.21
   H2O [extracellular] + ATP [cytosol] + L-Asparagine [extracellular] → ADP [cytosol] + Phosphate [cytosol] + H+ [cytosol] + L-Asparagine [cytosol]

23. L-threonine  via sodium symport (periplasm)
   L-Threonine [extracellular] + Na+ [extracellular] ⇌ L-Threonine [cytosol] + Na+ [cytosol]

24. magnesium transport in/out via permease (no H+), EC 1.A.35.-.-
   Mg [extracellular] ⇌ Mg [cytosol]

25. Oxalate transport via proton symport
   Oxalate [extracellular] + 2 H+ [extracellular] ⇌ Oxalate [cytosol] + 2 H+ [cytosol]

26. Light_rxn_1
   2 NADPH [cytosol] + O2 [cytosol] + 14 H+ [cytosol] → 2 H2O [extracellular] + 2 NADP [cytosol] + 12 H+ [extracellular]

27. Nonpolar-Amino-Acid-Transporting Atpase, EC 3.6.3.22
   L-Valine [extracellular] + H2O [extracellular] + ATP [cytosol] → L-Valine [cytosol] + ADP [cytosol] + Phosphate [cytosol] + H+ [cytosol]

28. cytidine transport via diffusion (extracellular to periplasm)
   Cytidine [extracellular] ⇌ Cytidine [cytosol]

29. Cotransport of L-phenylalanine and H+
   2 L-Phenylalanine [extracellular] + 2 H+ [extracellular] ⇌ 2 L-Phenylalanine [cytosol] + 2 H+ [cytosol]

30. Nicotinamide Transport
   Nicotinamide [extracellular] ⇌ Nicotinamide [cytosol]

31. -
   L-Glutamate [extracellular] + L-Proline [extracellular] ⇌ L-Proline [cytosol] + L-Glutamate [cytosol]

32. L-proline transport via diffusion (extracellular to periplasm)
   L-Proline [extracellular] ⇌ L-Proline [cytosol]

33. deoxyadenosine transport via diffusion (extracellular to periplasm)
   Deoxyadenosine [extracellular] ⇌ Deoxyadenosine [cytosol]

34. Atp Phosphohydrolase (Polar-Amino-Acid-Importing), EC 3.6.3.21
   L-Threonine [extracellular] + H2O [extracellular] + ATP [cytosol] → ADP [cytosol] + Phosphate [cytosol] + H+ [cytosol] + L-Threonine [cytosol]

35. deoxycytidine transport via diffusion (extracellular to periplasm)
   Deoxycytidine [extracellular] ⇌ Deoxycytidine [cytosol]

36. nitrite Reductase (Menaquinole-8, periplasm)
   H+ [extracellular] + Nitrite [extracellular] + 3 Menaquinol 8 [extracellular] → 2 H2O [cytosol] + NH3 [cytosol] + 3 Menaquinone 8 [cytosol]

37. Vitamin B6 Transport (Plasma Membrane)
   Pyridoxol [extracellular] ⇌ Pyridoxol [cytosol]

38. Thiamine transport via diffusion (extracellular to periplasm)
   Thiamin [extracellular] ⇌ Thiamin [cytosol]

39. Cotransport of L-alanine and H+
   2 L-Alanine [extracellular] + 2 H+ [extracellular] ⇌ 2 L-Alanine [cytosol] + 2 H+ [cytosol]

40. L-Isoleucine Transport In Via Sodium Symport
   L-Isoleucine [extracellular] + Na+ [extracellular] ⇌ L-Isoleucine [cytosol] + Na+ [cytosol]

41. L-Lysine Transport Out Via Proton Antiport Reversible
   L-Lysine [extracellular] + H+ [extracellular] ⇌ L-Lysine [cytosol] + H+ [cytosol]

42. sodium independent glutamine/arginine exchange
   L-Arginine [extracellular] + L-Glutamine [extracellular] ⇌ L-Arginine [cytosol] + L-Glutamine [cytosol]

43. Cotransport of L-serine and H+
   2 L-Serine [extracellular] + 2 H+ [extracellular] ⇌ 2 L-Serine [cytosol] + 2 H+ [cytosol]

44. Cotransport of L-glycine and H+
   2 Glycine [extracellular] + 2 H+ [extracellular] ⇌ 2 Glycine [cytosol] + 2 H+ [cytosol]

45. Aspartate:Na+ symporter
   L-Aspartate [extracellular] + Na+ [extracellular] ⇌ L-Aspartate [cytosol] + Na+ [cytosol]

Subsystem: Transport